One subsystem of AGORA2 Treponema denticola ATCC 33520, a genome-scale metabolic model of Treponema denticola ATCC 33520, version 2.01: 3 reactions and 4 genes.

1. 4-Hydroxy-L-threonine synthase, EC 4.2.3.1
   H2O + O-Phospho-4-hydroxy-L-threonine -> 4-Hydroxy-L-threonine + phosphate  (cytosol)
   Genes: HMPREF9722_RS03410 or HMPREF9722_RS05645
   MetaNetX MNXR239

2. Erythrose 4-phosphate dehydrogenase, EC 1.2.1.72
   D-Erythrose 4-phosphate + H2O + NAD+ <-> 4-Phospho-D-erythronate + 2 H+ + NADH  (cytosol)
   Genes: HMPREF9722_RS08915
   MetaNetX MNXR1822

3. Pyridoxine biosynthesis glutamine amidotransferase, EC 2.4.2.-
   Glyceraldehyde 3-phosphate + L-glutamine + D-ribulose 5-phosphate(2-) -> L-glutamate + 3 H2O + H+ + phosphate + Pyridoxal 5-phosphate  (cytosol)
   Genes: HMPREF9722_RS00615
   MetaNetX MNXR79873

Subsystem: Vitamin B6 metabolism